One subsystem of AGORA2 Fusobacterium gonidiaformans ATCC 25563, a genome-scale metabolic model of Fusobacterium gonidiaformans ATCC 25563, version 2.01: 30 reactions and 21 genes.

reaction | equation | compartment | EC | gene rule | PMID
3-deoxy-D-manno-octulosonic-acid 8-phosphate synthease, reversible | D-Arabinose 5-phosphate + H2O + Phosphoenolpyruvate <-> 3-Deoxy-D-manno-octulosonate 8-phosphate + phosphate | cytosol | 2.5.1.55 | 469615.3.peg.1226 | -
3-deoxy-manno-octulosonate-8-phosphatase | H2O + 3-Deoxy-D-manno-octulosonate 8-phosphate -> 3-Deoxy-D-manno-2-octulosonate + phosphate | cytosol | 3.1.3.45 | 469615.3.peg.1366 | -
3-deoxy-manno-octulosonate cytidylyltransferase | CTP + 3-Deoxy-D-manno-2-octulosonate -> CMP-3-deoxy-D-manno-octulosonate + Diphosphate | cytosol | 2.7.7.38 | 469615.3.peg.357 | -
3-deoxy-D-manno-octulosonic acid transferase | CMP-3-deoxy-D-manno-octulosonate + KDO-lipid IV(A) <-> CMP + H+ + KDO(2)-lipid IV(A) | cytosol | 2.4.99.13 | 469615.3.peg.1205 and 469615.3.peg.1206 | -
Endotoxin Synthesis (lauroyl transferase) | Dodecanoyl-ACP (n-C12:0ACP) + KDO(2)-lipid IV(A) -> acyl carrier protein + KDO(2)-lipid IV(A) with laurate | cytosol | 2.3.1.- | 469615.3.peg.1050 | -
Endotoxin Synthesis (myristoyl transferase) | KDO(2)-lipid IV(A) with laurate + Myristoyl-ACP (n-C14:0ACP) -> acyl carrier protein + KDO(2)-lipid (A) | cytosol | 2.3.1.- | - | -
heptosyltransferase I (LPS core synthesis) | ADP-L-glycero-D-manno-heptose + KDO(2)-lipid (A) -> ADP + H+ + heptosyl-kdo2-lipidA | cytosol | 2.4.1.- | - | -
heptosyltransferase II (LPS core synthesis) | ADP-L-glycero-D-manno-heptose + heptosyl-kdo2-lipidA -> ADP + H+ + heptosyl-heptosyl-kdo2-lipidA | cytosol | 2.4.1.- | 469615.3.peg.861 and 469615.3.peg.862 and 469615.3.peg.864 | -
LPS heptose kinase I (LPS core synthesis) | ATP + heptosyl-heptosyl-kdo2-lipidA -> ADP + H+ + phospho-heptosyl-heptosyl-kdo2-lipidA | cytosol | 2.7.1.166 | - | -
heptosyltransferase III (LPS core synthesis) | ADP-L-glycero-D-manno-heptose + phospho-heptosyl-heptosyl-kdo2-lipidA -> ADP + H+ + heptosyl-phospho-heptosyl-heptosyl-kdo2-lipidA | cytosol | 2.4.1.- | - | -
LPS heptose kinase II (LPS core synthesis) | ATP + heptosyl-phospho-heptosyl-heptosyl-kdo2-lipidA -> ADP + H+ + phospho-heptosyl-phospho-heptosyl-heptosyl-kdo2-lipidA | cytosol | 2.7.1.167 | 469615.3.peg.211 or 469615.3.peg.223 or 469615.3.peg.863 | -
3-deoxy-D-manno-octulosonic acid transferase III (LPS core biosynthesis) | CMP-3-deoxy-D-manno-octulosonate + phospho-heptosyl-phospho-heptosyl-heptosyl-kdo2-lipidA -> CMP + H+ + kdo-phospho-heptosyl-phospho-heptosyl-heptosyl-kdo2-lipidA | cytosol | 2.4.99.12 | - | -
rhamnosyltransferase I (LPS core biosynthesis) | dTDP-L-rhamnose + kdo-phospho-heptosyl-phospho-heptosyl-heptosyl-kdo2-lipidA -> dTDP + H+ + inner core oligosaccharide lipid A (E coli) | cytosol | 2.4.1.- | - | -
glucosyltransferase I (LPS core synthesis) | inner core oligosaccharide lipid A (E coli) + UDPglucose -> glucosyl-inner core oligosaccharide lipid A + H+ + UDP | cytosol | 2.4.1.- | - | -
galactosyltransferase I (LPS core synthesis) | glucosyl-inner core oligosaccharide lipid A + UDPglucose -> galactosyl-glucosyl-inner core oligosaccharide lipid A + H+ + UDP | cytosol | 2.4.1.- | - | -
glucosyltransferase II (LPS core synthesis) | galactosyl-glucosyl-inner core oligosaccharide lipid A + UDPglucose -> glucosyl-galactosyl-glucosyl-inner core oligosaccharide lipid A + H+ + UDP | cytosol | 2.4.1.- | - | -
glucosyltransferase III (LPS core synthesis) | glucosyl-galactosyl-glucosyl-inner core oligosaccharide lipid A + UDPglucose -> glucosyl-glucosyl-galactosyl-glucosyl-inner core oligosaccharide lipid A + H+ + UDP | cytosol | 2.4.1.- | - | -
heptosyltransferase IV (LPS core synthesis) | ADP-L-glycero-D-manno-heptose + glucosyl-glucosyl-galactosyl-glucosyl-inner core oligosaccharide lipid A -> ADP + core oligosaccharide lipid A + H+ | cytosol | 2.4.1.56 | - | -
3-deoxy-D-manno-octulosonic acid transferase | CMP-3-deoxy-D-manno-octulosonate + 2,3,23-Tetrakis(beta-hydroxymyristoyl)-D-glucosaminyl-1,6-beta-D-glucosamine 1,4-bisphosphate -> CMP + H+ + KDO-lipid IV(A) | cytosol | 2.4.99.12 | 469615.3.peg.1205 and 469615.3.peg.1206 | -
sedoheptulose 7-phosphate isomerase (reversible) | Sedoheptulose 7-phosphate <-> D-Glycero-D-manno-heptose 7-phosphate | cytosol | 5.3.1.- | 469615.3.peg.254 | -
D-glycero-D-manno-heptose 7-phosphate kinase | ATP + D-Glycero-D-manno-heptose 7-phosphate -> ADP + D-Glycero-D-manno-heptose 1,7-bisphosphate + H+ | cytosol | 2.7.1.167, 2.7.7.70 | 469615.3.peg.1591 or 469615.3.peg.178 | -
D-glycero-D-manno-heptose 1,7-bisphosphate phosphatase | D-Glycero-D-manno-heptose 1,7-bisphosphate + H2O -> D-Glycero-D-manno-heptose 1-phosphate + phosphate | cytosol | 3.1.3.82, 3.1.3.83 | 469615.3.peg.873 | -
D-glycero-D-manno-hepose 1-phosphate adenyltransferase | ATP + D-Glycero-D-manno-heptose 1-phosphate + H+ -> ADP-D-glycero-D-manno-heptose + Diphosphate | cytosol | 2.7.1.167, 2.7.7.70 | 469615.3.peg.1591 or 469615.3.peg.178 | -
ADP-D-glycero-D-manno-heptose epimerase | ADP-D-glycero-D-manno-heptose -> ADP-L-glycero-D-manno-heptose | cytosol | 5.1.3.20 | 469615.3.peg.790 | -
dTDP-4-dehydrorhamnose reductase, reversible | dTDP-4-dehydro-6-deoxy-L-mannose(2-) + H+ + NADPH <-> dTDP-L-rhamnose + NADP+ | cytosol | 1.1.1.133 | - | -
UDP-3-O-acetylglucosamine deacetylase | H2O + UDP-3-O-(3-hydroxytetradecanoyl)-N-acetylglucosamine -> Acetate + UDP-3-O-(3-hydroxytetradecanoyl)-D-glucosamine | cytosol | 3.5.1.108 | 469615.3.peg.422 | -
UDP-3-O-(3-hydroxymyristoyl)glucosamine acyltransferase | (R)-3-Hydroxytetradecanoyl-[acyl-carrier protein] + UDP-3-O-(3-hydroxytetradecanoyl)-D-glucosamine -> acyl carrier protein + H+ + UDP-2,3-bis(3-hydroxytetradecanoyl)glucosamine | cytosol | 2.3.1.191 | 469615.3.peg.164 | -
Lipid A disaccaride synthase | 2,3-Bis(3-hydroxytetradecanoyl)-beta-D-glucosaminyl 1-phosphate + UDP-2,3-bis(3-hydroxytetradecanoyl)glucosamine -> H+ + Lipid A Disaccharide + UDP | cytosol | 2.4.1.182 | 469615.3.peg.426 | -
Tetraacyldisaccharide 4kinase | ATP + Lipid A Disaccharide -> ADP + H+ + 2,3,23-Tetrakis(beta-hydroxymyristoyl)-D-glucosaminyl-1,6-beta-D-glucosamine 1,4-bisphosphate | cytosol | 2.7.1.130 | 469615.3.peg.629 | -
UDP-sugar hydrolase | H2O + UDP-2,3-bis(3-hydroxytetradecanoyl)glucosamine -> 2 H+ + 2,3-Bis(3-hydroxytetradecanoyl)-beta-D-glucosaminyl 1-phosphate + UMP | cytosol | 3.6.1.45 | - | -

Genes: 469615.3.peg.790, 469615.3.peg.1205, 469615.3.peg.1206, 469615.3.peg.1050, 469615.3.peg.1591, 469615.3.peg.178, 469615.3.peg.873, 469615.3.peg.211, 469615.3.peg.223, 469615.3.peg.863, 469615.3.peg.861, 469615.3.peg.862, 469615.3.peg.864, 469615.3.peg.357, 469615.3.peg.1366, 469615.3.peg.1226, 469615.3.peg.426, 469615.3.peg.254, 469615.3.peg.629, 469615.3.peg.164, 469615.3.peg.422

Subsystem: Lipopolysaccharide biosynthesis